Aminobenzoate degradation in Klebsiella pneumoniae UHKPC09
Subsystem of AGORA2 Klebsiella pneumoniae UHKPC09, a genome-scale metabolic model of Klebsiella pneumoniae UHKPC09, version 2.01. It holds 9 reactions and 17 genes.
Reactions are grouped by the subsystem they have in other AGORA2 strains.

- 4-hydroxybenzoate + proton ⇌ Carbon dioxide + Phenol in the cytoplasm. 4 hydroxybenzoate carboxy lyase phenol forming, encoded by HK31_RS16750. MetaNetX MNXR7063.
- Aryl dialkyl phosphate + Water ⇌ Dialkyl phosphate + proton + Phenol in the cytoplasm. Aryl dialkyl phosphate hydrolase, encoded by HK31_RS24260 or WP_002923203.1.
- 4-nitrophenyl phosphate(2-) + Water → proton + hydrogenphosphate + 4-Hydroxynitrobenzene, p-Nitrophenol in the cytoplasm. 4-Nitrophenyl phosphate phosphohydrolase (EC 3.1.3.1, 3.1.3.2, 3.1.3.41), encoded by WP_002904854.1 or WP_002902516.1 or WP_002904861.1 or WP_004232385.1 or HK31_RS25085 or WP_004151530.1 or WP_002895889.1. MetaNetX MNXR6332.
- anthranilate + ATP ⇌ N-Adenylylanthranilate + Diphosphate in the cytoplasm. ATP:anthranilate N-adenylyltransferase, encoded by HK31_RS21335.
- 4-Aminobenzoate + 2 proton + Nicotinamide adenine dinucleotide phosphate - reduced + O2 → 4-Aminophenol + Carbon dioxide + Water + Nicotinamide adenine dinucleotide phosphate in the cytoplasm. 4-aminobenzoate,NADPH:oxygen oxidoreductase (1-hydroxylating, decarboxylating), encoded by HK31_RS11580 or WP_002887467.1.
- 4-Aminobenzoate + 2 proton + Nicotinamide adenine dinucleotide - reduced + O2 → 4-Aminophenol + Carbon dioxide + Water + Nicotinamide adenine dinucleotide in the cytoplasm. 4-aminobenzoate,NADH:oxygen oxidoreductase (1-hydroxylating, decarboxylating), encoded by HK31_RS11580 or WP_002887467.1.
- Benzamide + Water → benzoate + Ammonium in the cytoplasm. Acylamide aminohydrolase (EC 3.5.1.4), encoded by HK31_RS06115 or HK31_RS08915. MetaNetX MNXR93869.
- Digallate + Water ⇌ 2 Gallate + proton in the cytoplasm. Digallate acylhydrolase, encoded by WP_004151556.1.
- Dihydrophloroglucinol + Water ⇌ 3-Hydroxy-5-oxohexanoate + proton in the cytoplasm. Dihydrophloroglucinol hydrolase, encoded by HK31_RS02740.

Genes: HK31_RS16750, WP_002904854.1, WP_002902516.1, WP_002904861.1, WP_004232385.1, HK31_RS25085, WP_004151530.1, WP_002895889.1, HK31_RS21335, HK31_RS11580, WP_002887467.1, HK31_RS24260, WP_002923203.1, HK31_RS06115, HK31_RS08915, WP_004151556.1, HK31_RS02740